Purine catabolism in Bacteroides sp 1 1 30
Subsystem of AGORA2 Bacteroides sp 1 1 30, a genome-scale metabolic model of Bacteroides sp 1 1 30, version 2.01. It holds 8 reactions and 7 genes.

1. 5aizc decarboxylase (5AIZCDC), EC 4.1.1.21
   5-amino-1-(5-phospho-D-ribosyl)imidazole-4-carboxylate + H+ -> 5-amino-1-(5-phospho-D-ribosyl)imidazole + CO2  (cytosol)
   Genes: 457387.3.peg.4403

2. 5-Nucleotidase (IMP) (NTD11), EC 3.1.3.5, 3.1.3.99
   H2O + IMP -> Inosine + phosphate  (cytosol)
   Genes: 457387.3.peg.3730 or (457387.3.peg.4424 and 457387.3.peg.4425)

3. Purine-Nucleoside Phosphorylase (Inosine) (PUNP5), EC 2.4.2.1, 2.4.2.15
   Inosine + phosphate <-> Hypoxanthine + alpha-D-Ribose 1-phosphate  (cytosol)
   Genes: 457387.3.peg.3901 or 457387.3.peg.4477

4. Purine-Nucleoside Phosphorylase (Deoxyinosine) (PUNP6), EC 2.4.2.1, 2.4.2.4
   Deoxyinosine + phosphate <-> 2-Deoxy-D-ribose 1-phosphate + Hypoxanthine  (cytosol)
   Genes: 457387.3.peg.3901 or 457387.3.peg.4477

5. Purine-Nucleoside Phosphorylase (Deoxyadenosine) (PUNP2), EC 2.4.2.1
   2-deoxyadenosine + phosphate <-> 2-Deoxy-D-ribose 1-phosphate + Adenine  (cytosol)
   Genes: 457387.3.peg.3901 or 457387.3.peg.4477

6. Purine-Nucleoside Phosphorylase (Deoxyguanosine) (PUNP4), EC 2.4.2.1, 2.4.2.4
   Deoxyguanosine + phosphate <-> 2-Deoxy-D-ribose 1-phosphate + Guanine  (cytosol)
   Genes: 457387.3.peg.3901 or 457387.3.peg.4477

7. Purine-Nucleoside Phosphorylase (Guanosine) (PUNP3), EC 2.4.2.1, 2.4.2.15
   Guanosine + phosphate <-> Guanine + alpha-D-Ribose 1-phosphate  (cytosol)
   Genes: 457387.3.peg.3901 or 457387.3.peg.4477

8. xanthine phosphoribosyltransferase (XPPT), EC 2.4.2.22, 2.4.2.8
   5-Phospho-alpha-D-ribose 1-diphosphate + Xanthine -> Diphosphate + Xanthosine 5-phosphate  (cytosol)
   Genes: 457387.3.3660.peg